One subsystem of KBase model GCF_000005845.2, a genome-scale metabolic model of Escherichia coli str. K-12 substr. MG1655: 25 reactions and 29 genes.
The model file names no subsystems; reactions are grouped by the subsystem or pathway that their identifiers have in BiGG, VMH, KEGG or MetaCyc, so a group may be only a fragment of its pathway.

reaction | equation | compartment | EC | gene rule | PMID
ATP:L-aspartate 4-phosphotransferase | ATP + L-Aspartate <-> ADP + 4-Phospho-L-aspartate | cytosol | 2.7.2.4 | metL and thrA and lysC | -
L-Aspartate-4-semialdehyde:NADP+ oxidoreductase (phosphorylating) | NADPH + H+ + 4-Phospho-L-aspartate -> NADP + Phosphate + L-Aspartate4-semialdehyde | cytosol | 1.2.1.11 | asd | -
L-Homoserine:NAD+ oxidoreductase | NAD + L-Homoserine <-> NADH + H+ + L-Aspartate4-semialdehyde | cytosol | 1.1.1.3 | thrA and metL | -
L-Homoserine:NADP+ oxidoreductase | NADP + L-Homoserine <-> NADPH + H+ + L-Aspartate4-semialdehyde | cytosol | 1.1.1.3 | thrA and metL | -
ATP:(R)-glycerate 3-phosphotransferase | ATP + Glycerate <-> ADP + H+ + 3-Phosphoglycerate | cytosol | 2.7.1.31 | glxK | -
3-Phospho-D-glycerate:NAD+ 2-oxidoreductase | NAD + 3-Phosphoglycerate <-> NADH + H+ + 3-Phosphonooxypyruvate | cytosol | 1.1.1.95 | serA | -
3-Phosphoserine:2-oxoglutarate aminotransferase | 2-Oxoglutarate + phosphoserine <-> L-Glutamate + 3-Phosphonooxypyruvate | cytosol | 2.6.1.52 | serC | -
Aminoacetone:oxygen oxidoreductase(deaminating)(flavin-containing) | H2O + O2 + Aminoacetone -> NH3 + H2O2 + 2-Oxopropanal | cytosol | 1.4.3.21, 1.4.3.4 | tynA | -
ATP:L-homoserine O-phosphotransferase | ATP + L-Homoserine <-> ADP + H+ + O-Phospho-L-homoserine | cytosol | 2.7.1.39 | thrB | -
O-phospho-L-homoserine phosphate-lyase (adding water;L-threonine-forming) | H2O + O-Phospho-L-homoserine -> Phosphate + L-Threonine | cytosol | 4.2.3.1, 4.2.99.2 | thrC | -
L-threonine ammonia-lyase (2-oxobutanoate-forming) | L-Threonine -> NH3 + 2-Oxobutyrate | cytosol | 4.3.1.19 | tdcB or ilvA | -
L-Threonine:NAD+ oxidoreductase | NAD + L-Threonine <-> NADH + H+ + L-2-Amino-acetoacetate | cytosol | 1.1.1.103 | tdh | -
Acetyl-CoA:glycine C-acetyltransferase | Acetyl-CoA + Glycine <-> CoA + L-2-Amino-acetoacetate | cytosol | 2.3.1.29 | kbl | -
L-threonine acetaldehyde-lyase (glycine-forming) | L-Threonine <-> Glycine + Acetaldehyde | cytosol | 4.1.2.5 | ltaE | -
5,10-Methylenetetrahydrofolate:glycine hydroxymethyltransferase | H2O + Glycine + 5-10-Methylenetetrahydrofolate <-> L-Serine + Tetrahydrofolate | cytosol | 2.1.2.1 | glyA | -
L-serine ammonia-lyase | L-Serine -> NH3 + Pyruvate | cytosol | 4.2.1.13, 4.3.1.17, 4.3.1.19 | sdaA and tdcG and sdaB | -
L-serine hydro-lyase [adding 1-C-(indol-3-yl)glycerol 3-phosphate; L-tryptophan and glyceraldehyde-3-phosphate-forming] | L-Serine + Indoleglycerol phosphate -> H2O + L-Tryptophan + Glyceraldehyde3-phosphate | cytosol | 4.2.1.20 | trpB and trpA | -
S-aminomethyldihydrolipoylprotein:(6S)-tetrahydrofolate aminomethyltransferase (ammonia-forming) | Tetrahydrofolate + S-Aminomethyldihydrolipoylprotein -> NH3 + 5-10-Methylenetetrahydrofolate + Dihydrolipolprotein | cytosol | 2.1.2.10 | gcvH and gcvT | -
dihydrolipoylprotein:NAD+ oxidoreductase | NAD + Dihydrolipolprotein <-> NADH + H+ + Lipoylprotein | cytosol | 1.8.1.4 | lpd or (gcvH and gcvP) or gcvH | -
glycine:lipoylprotein oxidoreductase (decarboxylating and acceptor-aminomethylating) | Glycine + H+ + Lipoylprotein -> CO2 + S-Aminomethyldihydrolipoylprotein | cytosol | 1.4.4.2 | gcvP | -
O-phospho-L-serine phosphohydrolase | H2O + phosphoserine -> Phosphate + L-Serine | cytosol | 3.1.3.3 | serB | -
D-serine ammonia-lyase | D-Serine -> NH3 + Pyruvate | cytosol | 4.3.1.18 | dsdA | -
choline dehydrogenase | NAD + Choline <-> NADH + H+ + Betaine aldehyde | cytosol | 1.1.1.1 | betA | -
p-cumic alcohol:NAD+ oxidoreductase | H2O + NAD + Betaine aldehyde -> NADH + 2 H+ + BET | cytosol | 1.2.1.8 | betB | -
p-Cumic alcohol:NADP+ oxidoreductase | H2O + NADP + Betaine aldehyde -> NADPH + 2 H+ + BET | cytosol | 1.2.1.8 | betB | -

Subsystem: Glycine, serine and threonine metabolism